GCF_000154205.1_ASM15420v1_genomic (zimmmermann-kogadeeva-group/GEMsembler): ethylene biosynthesis III (microbes)
Organism: an organism or community that the file does not name
3 reactions and 2 genes.

- NADH + 2 fe3 → H+ + NAD + 2 Fe2+ in the cytosol. Fe2+:NAD+ oxidoreductase (EC 1.16.1.7), no gene assigned.
- 2 H+ + 2 O2- → O2 + H2O2 in the cytosol. Superoxide:superoxide oxidoreductase (EC 1.15.1.1), encoded by NZ_DS362244.1_283542_282961.
- L-Methionine + 2-Oxo acid ⇌ H+ + 4-methylthio 2-oxobutyrate + L-Amino acid in the cytosol. L-methionine:2-oxo-acid aminotransferase (EC 2.6.1.88), encoded by NZ_DS362247.1_263101_261950.